AGORA2 Salmonella enterica subsp enterica serovar Typhimurium str ST1660 06: Fatty acid oxidation
Organism: Salmonella enterica subsp enterica serovar Typhimurium str ST1660 06
21 reactions and 18 genes.

reaction | equation | compartment | EC | gene rule | PMID
ACACT2r: acetyl-CoA C-acyltransferase (butanoyl-CoA) (r) | Acetyl-CoA + Butanoyl-CoA <-> 3-Oxohexanoyl-CoA + CoA | cytosol | 2.3.1.16 | (AX02_RS00535 or AX02_RS16730) or (WP_000665977.1 or AX02_RS00535 or AX02_RS20140 or AX02_RS16730) | -
ACACT3r: acetyl-CoA C-acyltransferase (hexanoyl-CoA) (r) | Acetyl-CoA + Hexanoyl-CoA (n-C6:0CoA) <-> 3-Oxooctanoyl-CoA + CoA | cytosol | 2.3.1.16 | AX02_RS00535 or AX02_RS16730 | -
ACACT4r: acetyl-CoA C-acyltransferase (octanoyl-CoA) (r) | Acetyl-CoA + Octanoyl-CoA (n-C8:0CoA) <-> 3-Oxodecanoyl-CoA + CoA | cytosol | 2.3.1.16 | AX02_RS00535 or AX02_RS16730 | -
ACACT5r: acetyl-CoA C-acyltransferase (decanoyl-CoA) (r) | Acetyl-CoA + Decanoyl-CoA (n-C10:0CoA) <-> 3-Oxododecanoyl-CoA + CoA | cytosol | 2.3.1.16 | AX02_RS00535 or AX02_RS16730 | -
ACACT6r: acetyl-CoA C-acyltransferase (dodecanoyl-CoA) (r) | Acetyl-CoA + Dodecanoyl-CoA (n-C12:0CoA) <-> 3-Oxotetradecanoyl-CoA + CoA | cytosol | 2.3.1.16 | AX02_RS16730 or AX02_RS00535 | -
ACACT7r: acetyl-CoA C-acyltransferase (tetradecanoyl-CoA) (r) | Acetyl-CoA + Tetradecanoyl-CoA (n-C14:0CoA) <-> 3-oxopalmitoyl-CoA(4-) + CoA | cytosol | 2.3.1.16 | AX02_RS16730 or AX02_RS00535 | -
ACAH: O-Acylcarnitine acylhydrolase | H2O + O-Acylcarnitine <-> R total + L-Carnitine + H+ | cytosol | - | AX02_RS07940 or WP_000815468.1 | -
CRNCBCT: crotonobetainyl-CoA: carnitine CoA transferase | L-Carnitine + crotonobetainyl-CoA <-> L-Carnitinyl-CoA + crotonobetaine | cytosol | 2.8.3.21 | AX02_RS04135 | -
BBTCOAOX: Butyrobetainyl-CoA conversion to crotonobetainyl-CoA | gamma-butyrobetainyl-CoA + NAD+ <-> crotonobetainyl-CoA + H+ + NADH | cytosol | - | - | -
CE4843HYDc: Acylcoa Hydrolase, Cis, Cis-11, 14-Eicosadienoyl Coenzyme A | cis,cis-11,14-eicosadienoyl-CoA + H2O -> CoA + Cis,Cis-11,14-Eicosadienoic Acid + H+ | cytosol | - | AX02_RS15700 or WP_000425488.1 | -
DCOAH: (13Z,16Z)-Docosadi-13,16-enoyl-CoA hydrolase | (13Z,16Z)-Docosadi-13,16-enoyl-CoA + H2O <-> CoA + 13,16-Docosadienoic acid + 2 H+ | cytosol | - | WP_000425488.1 or AX02_RS15700 | -
FA80ACPHi: fatty-acyl-ACP hydrolase | H2O + Octanoyl-ACP (n-C8:0ACP) -> acyl carrier protein + H+ + octanoate (n-C8:0) | cytosol | 3.1.2.21 | WP_000425488.1 or AX02_RS15700 | -
ACOATA: Acetyl Coenzyme A Acp Transacylase | acyl carrier protein + Acetyl-CoA <-> Acetyl-ACP + CoA | cytosol | 2.3.1.38 | AX02_RS09980 and AX02_RS10000 | -
FAACPH: fatty-acyl-ACP hydrolase | Decanoyl-ACP (n-C10:0ACP) + H2O <-> acyl carrier protein + caprate + H+ | cytosol | - | WP_000425488.1 or AX02_RS15700 | -
MCOATA: Malonyl Coenzyme A-Acp Transacylase | acyl carrier protein + Malonyl-CoA <-> CoA + Malonyl-[acyl-carrier protein] | cytosol | 2.3.1.85 | AX02_RS09985 | -
HACLCOAOR: (3S)-3-Hydroxyacyl-CoA:NAD+ oxidoreductase | (S)-3-Hydroxyacyl-CoA + NAD+ <-> 3-Oxoacyl-CoA + H+ + NADH | cytosol | - | AX02_RS16725 or AX02_RS00540 | -
HMR_0366: Palmitoyl Coenzyme A Hydrolase | clupanodonyl CoA + H2O -> clupanodonic acid + CoA + H+ | cytosol | 3.1.2.2 | WP_000425488.1 or AX02_RS15700 | -
HMR_0382: Palmitoyl Coenzyme A Hydrolase | 11Z,14Z,17Z-Eicosatrienoyl Coenzyme A + H2O -> 11,14,17-Eicosatrienoic acid + CoA + H+ | cytosol | 3.1.2.2 | WP_000425488.1 or AX02_RS15700 | -
HMR_0414: Palmitoyl Coenzyme A Hydrolase | adrenyl coenzyme A + H2O -> adrenic acid + CoA + H+ | cytosol | 3.1.2.2 | AX02_RS15700 or WP_000425488.1 | -
PCOAAT: Palmitoyl-CoA:retinol O-acyltransferase | O2 + Palmitoyl-CoA (n-C16:0CoA) + All-trans-Retinol -> Retinyl Palmitate + CoA + H2O | cytosol | - | WP_044815701.1 or AX02_RS16465 or WP_000582941.1 | -
r0641: (5-Glutamyl)-Peptide:Amino-Acid 5-Glutamyltransferase Arachidonic Acid Metabolism | H2O + leukotriene C4(2-) <-> L-glutamate + Leukotriene D4 | cytosol | 3.4.19.14 | WP_001113069.1 | -